Pathway: Valine, leucine and isoleucine biosynthesis - Mesorhizobium sp. PAMC28654
KEGG pathway mesi00290
Organism: Mesorhizobium sp. PAMC28654 (Prokaryotes > Bacteria > Alphaproteobacteria > Mesorhizobium)
Genes are placed on KEGG's reference pathway by orthology. The organism may not use every step.
Only part of this genome's gene assignments is listed here.
Class: Metabolism > Amino acid metabolism

Valine/isoleucine biosynthesis, pyruvate => valine / 2-oxobutanoate => isoleucine (module M00019, complete in this genome)
1. Pyruvate => (S)-2-Acetolactate. (S)-2-Acetolactate + CO2 <=> 2 Pyruvate (R00226, EC 2.2.1.6). Catalysed by acetolactate synthase I/II/III large subunit: LGH82_16130, LGH82_23685; acetolactate synthase I/III small subunit: ilvN (LGH82_32910).
2. (S)-2-Acetolactate <=> 3-Hydroxy-3-methyl-2-oxobutanoic acid (R05071, EC 1.1.1.86). Catalysed by ketol-acid reductoisomerase: ilvC (LGH82_33015).
3. 3-Hydroxy-3-methyl-2-oxobutanoic acid <=> (R)-2,3-Dihydroxy-3-methylbutanoate. (R)-2,3-Dihydroxy-3-methylbutanoate + NADP+ <=> 3-Hydroxy-3-methyl-2-oxobutanoic acid + NADPH + H+ (R04440, EC 1.1.1.86). Catalysed by ketol-acid reductoisomerase: ilvC.
  Alternative to steps 2-3: (S)-2-Acetolactate => (R)-2,3-Dihydroxy-3-methylbutanoate. (R)-2,3-Dihydroxy-3-methylbutanoate + NADP+ <=> (S)-2-Acetolactate + NADPH + H+ (R04439, EC 1.1.1.86). Catalysed by ketol-acid reductoisomerase: ilvC.
4. (R)-2,3-Dihydroxy-3-methylbutanoate => 3-Methyl-2-oxobutanoic acid. (R)-2,3-Dihydroxy-3-methylbutanoate <=> 3-Methyl-2-oxobutanoic acid + H2O (R04441, EC 4.2.1.9). Catalysed by dihydroxy-acid dehydratase: ilvD (LGH82_01170), ilvD (LGH82_15280).
5. 3-Methyl-2-oxobutanoic acid => L-Valine. L-Valine + 2-Oxoglutarate <=> 3-Methyl-2-oxobutanoic acid + L-Glutamate (R01214, EC 2.6.1.42). Catalysed by branched-chain amino acid aminotransferase: LGH82_10215.
6. New starting compound: 2-Oxobutanoate => (S)-2-Aceto-2-hydroxybutanoate. Pyruvate + 2-Oxobutanoate <=> (S)-2-Aceto-2-hydroxybutanoate + CO2 (R08648, EC 2.2.1.6). Catalysed by acetolactate synthase I/II/III large subunit: LGH82_16130, LGH82_23685; acetolactate synthase I/III small subunit: ilvN.
7. (S)-2-Aceto-2-hydroxybutanoate <=> (R)-3-Hydroxy-3-methyl-2-oxopentanoate (R05069, EC 1.1.1.86). Catalysed by ketol-acid reductoisomerase: ilvC.
8. (R)-3-Hydroxy-3-methyl-2-oxopentanoate <=> (R)-2,3-Dihydroxy-3-methylpentanoate. (R)-2,3-Dihydroxy-3-methylpentanoate + NADP+ <=> (R)-3-Hydroxy-3-methyl-2-oxopentanoate + NADPH + H+ (R05068, EC 1.1.1.86). Catalysed by ketol-acid reductoisomerase: ilvC.
9. (R)-2,3-Dihydroxy-3-methylpentanoate => (S)-3-Methyl-2-oxopentanoic acid. (R)-2,3-Dihydroxy-3-methylpentanoate <=> (S)-3-Methyl-2-oxopentanoic acid + H2O (R05070, EC 4.2.1.9). Catalysed by dihydroxy-acid dehydratase: ilvD.
10. (S)-3-Methyl-2-oxopentanoic acid => L-Isoleucine. L-Isoleucine + 2-Oxoglutarate <=> (S)-3-Methyl-2-oxopentanoic acid + L-Glutamate (R02199, EC 2.6.1.42). Catalysed by branched-chain amino acid aminotransferase: LGH82_10215.

Leucine biosynthesis, 2-oxoisovalerate => 2-oxoisocaproate (module M00432, complete in this genome)
1. 3-Methyl-2-oxobutanoic acid + Acetyl-CoA => alpha-Isopropylmalate. alpha-Isopropylmalate + CoA <=> Acetyl-CoA + 3-Methyl-2-oxobutanoic acid + H2O (R01213, EC 2.3.3.13). Catalysed by 2-isopropylmalate synthase: cimA (LGH82_09635), leuA (LGH82_26515).
2. alpha-Isopropylmalate <=> (2R,3S)-3-Isopropylmalate. alpha-Isopropylmalate <=> 2-Isopropylmaleate + H2O (R03968, EC 4.2.1.33). Catalysed by 3-isopropylmalate/(R)-2-methylmalate dehydratase large subunit: leuC (LGH82_20490); 3-isopropylmalate/(R)-2-methylmalate dehydratase small subunit: leuD (LGH82_20035). Then: (2R,3S)-3-Isopropylmalate <=> 2-Isopropylmaleate + H2O (R04001, EC 4.2.1.33). Catalysed by 3-isopropylmalate/(R)-2-methylmalate dehydratase large subunit: leuC; 3-isopropylmalate/(R)-2-methylmalate dehydratase small subunit: leuD.
3. (2R,3S)-3-Isopropylmalate => 4-Methyl-2-oxopentanoate. (2R,3S)-3-Isopropylmalate + NAD+ <=> (2S)-2-Isopropyl-3-oxosuccinate + NADH + H+ (R04426, EC 1.1.1.85). Catalysed by 3-isopropylmalate dehydrogenase: leuB (LGH82_20060). Then: 4-Methyl-2-oxopentanoate + CO2 <=> (2S)-2-Isopropyl-3-oxosuccinate (R01652). Non-enzymatic.

Isoleucine biosynthesis, pyruvate => 2-oxobutanoate (module M00535, partly present)
1. Pyruvate => (R)-2-Methylmalate. Reaction R07399.
2. (R)-2-Methylmalate => 2-Methylmaleate. (R)-2-Methylmalate <=> 2-Methylmaleate + H2O (R03896, EC 4.2.1.35). Catalysed by 3-isopropylmalate/(R)-2-methylmalate dehydratase large subunit: leuC; 3-isopropylmalate/(R)-2-methylmalate dehydratase small subunit: leuD.
3. 2-Methylmaleate => D-erythro-3-Methylmalate. 2-Methylmaleate + H2O <=> D-erythro-3-Methylmalate (R03898, EC 4.2.1.35). Catalysed by 3-isopropylmalate/(R)-2-methylmalate dehydratase large subunit: leuC; 3-isopropylmalate/(R)-2-methylmalate dehydratase small subunit: leuD.
4. D-erythro-3-Methylmalate => 2-Oxobutanoate. 2-Oxobutanoate + CO2 + NADH + H+ <=> D-erythro-3-Methylmalate + NAD+ (R00994, EC 1.1.1.85). Catalysed by 3-isopropylmalate dehydrogenase: leuB.

Further reactions
  L-Threonine => 2-Oxobutanoate. L-Threonine <=> 2-Oxobutanoate + Ammonia (R00996, EC 4.3.1.19). Catalysed by threonine dehydratase: LGH82_18260.
  L-Leucine <=> 4-Methyl-2-oxopentanoate. L-Leucine + 2-Oxoglutarate <=> 4-Methyl-2-oxopentanoate + L-Glutamate (R01090, EC 2.6.1.42). Catalysed by branched-chain amino acid aminotransferase: LGH82_10215.

Modules complete in this genome
  Valine/isoleucine biosynthesis, pyruvate => valine / 2-oxobutanoate => isoleucine (M00019)
  Isoleucine biosynthesis, threonine => 2-oxobutanoate => isoleucine (M00570)
  Leucine biosynthesis, 2-oxoisovalerate => 2-oxoisocaproate (M00432)
